De Novo Triacylglycerol Biosynthesis TG(15:0/18:3(9Z,12Z,15Z)/18:4(6Z,9Z,12Z,15Z)) (SMP0088945, PW089964)

Organism: Rattus norvegicus
Category: Metabolic
Propagated by homology from PW018354

Description
A triglyceride (TG, triacylglycerol, TAG, or triacylglyceride) is an ester derived from glycerol and three fatty acids. Triglycerides are the main constituents of body fat in humans and other animals, as well as vegetable fat. They are also present in the blood to enable the bidirectional transference of adipose fat and blood glucose from the liver, and are a major component of human skin oils (Wikipedia). De novo biosynthesis of triglycerides is also known as the phosphatidic acid pathway, and it is mainly associated with the liver and adipose tissue. All membrane-localized enzymes are coloured dark green in the image. First, dihydroxyacetone phosphate (or glycerone phosphate) from glycolysis is used by the cytosolic enzyme glycerol-3-phosphate dehydrogenase [NAD(+)] to synthesize sn-glycerol 3-phosphate. Second, the mitochondrial outer membrane enzyme glycerol-3-phosphate acyltransferase esterifies an acyl-group to the sn-1 position of sn-glycerol 3-phosphate to form 1-acyl-sn-glycerol 3-phosphate (lysophosphatidic acid or LPA). The next three steps are localized to the endoplasmic reticulum membrane. The enzyme 1-acyl-sn-glycerol-3-phosphate acyltransferase converts LPA into phosphatidic acid (1,2-diacyl-sn-glycerol 3-phosphate) by esterifying an acyl-group to the sn-2 position of the glycerol backbone. Next, magnesium-dependent phosphatidate phosphatase catalyzes the conversion of phosphatidic acid into diacylglycerol. Last, the enzyme diacylglycerol O-acyltransferase synthesizes triacylglycerol from diacylglycerol and a fatty acyl-CoA.

Proteins
Glycerol-3-phosphate dehydrogenase [NAD(+)] (Gpd1l, D3ZAP9); Glycerol-3-phosphate acyltransferase 2, mitochondrial (Gpat2, D3ZI76); 1-acylglycerol-3-phosphate O-acyltransferase 1; Lipin 2; Diacylglycerol O-acyltransferase 1 (Dgat1, Q9ERM3)

Metabolites
Coenzyme A; DG(15:0/18:3(9Z,12Z,15Z)/0:0); Dihydroxyacetone phosphate; Glycerol 3-phosphate; Hydrogen Ion; LPA(15:0/0:0); NAD; NADH; PA(15:0/18:3(9Z,12Z,15Z)); Pentadecanoyl-CoA; Phosphate; Stearidonoyl-CoA; TG(15:0/18:3(9Z,12Z,15Z)/18:4(6Z,9Z,12Z,15Z)); Water; alpha-Linolenoyl-CoA

Reactions and transport
1. NADH + Dihydroxyacetone phosphate + Hydrogen Ion => NAD + Glycerol 3-phosphate; catalysed by Glycerol-3-phosphate dehydrogenase [NAD(+)], cytoplasmic (Gpd1l)
2. Pentadecanoyl-CoA + Glycerol 3-phosphate => Coenzyme A + LPA(15:0/0:0); catalysed by Glycerol-3-phosphate acyltransferase 2, mitochondrial (Gpat2)
3. Transport: LPA(15:0/0:0) [Mitochondrial Outer Membrane] => LPA(15:0/0:0) [Endoplasmic Reticulum Membrane]
4. alpha-Linolenoyl-CoA + LPA(15:0/0:0) => Coenzyme A + PA(15:0/18:3(9Z,12Z,15Z)); catalysed by 1-acylglycerol-3-phosphate O-acyltransferase 1
5. Water + PA(15:0/18:3(9Z,12Z,15Z)) => DG(15:0/18:3(9Z,12Z,15Z)/0:0) + Phosphate; catalysed by Lipin 2
6. DG(15:0/18:3(9Z,12Z,15Z)/0:0) + Stearidonoyl-CoA => Coenzyme A + TG(15:0/18:3(9Z,12Z,15Z)/18:4(6Z,9Z,12Z,15Z)); catalysed by Diacylglycerol O-acyltransferase (Dgat1)

Linked pathways
Glycolysis via Dihydroxyacetone phosphate